Stilbenoid, diarylheptanoid and gingerol biosynthesis in Streptococcus pyogenes serotype M28 (strain MGAS6180)
Subsystem of Path2Models BMID000000141779, a genome-scale metabolic model of Streptococcus pyogenes serotype M28 (strain MGAS6180). It holds 1 reaction and 1 gene.
The model assigns no subsystems; reactions are grouped by the KEGG pathway of their KEGG reaction, so a group may be only a fragment of its pathway. Arrows are two-way because the pipeline did not curate directions.

reaction | equation | compartment | EC | gene rule | PMID
MNXR59619_i: R04257 | piceatannol ⇌ trans-resveratrol | intracellular | 1.14.-.- | M28_Spy0904 | -